AGORA2 Escherichia coli 541 1: Heme synthesis
Organism: Escherichia coli 541 1
9 reactions and 11 genes.

- Fe2+ + Protoporphyrin → 2 H+ + Protoheme in the cytosol. Ferrochelatase, Cytosol, encoded by EC5411_RS16475.
- Farnesyl diphosphate + H2O + Protoheme → Heme O + Diphosphate in the cytosol. Heme O synthase (EC 2.5.1.-), encoded by EC5411_RS16710.
- L-Glutamate 1-semialdehyde ⇌ 5-Amino-4-oxopentanoate in the cytosol. glutamate-1-semialdehyde aminotransferase (EC 5.4.3.8), encoded by EC5411_RS10310.
- 2 5-Amino-4-oxopentanoate → 2 H2O + H+ + Porphobilinogen in the cytosol. Porphobilinogen Synthase (EC 4.2.1.24), encoded by EC5411_RS17000 or WP_000444001.1.
- H2O + 4 Porphobilinogen → Hydroxymethylbilane + 4 Ammonium in the cytosol. Hydroxymethylbilane Synthase (EC 2.5.1.61, 4.3.1.8), encoded by EC5411_RS23495.
- Hydroxymethylbilane → H2O + Uroporphyrinogen III in the cytosol. Uroporphyrinogen-Iii Synthase (EC 4.2.1.75), encoded by EC5411_RS23490 or (WP_001275861.1 or EC5411_RS17150).
- 4 H+ + Uroporphyrinogen III → 4 CO2 + Coproporphyrinogen III in the cytosol. Uroporphyrinogen Decarboxylase (Uroporphyrinogen Iii) (EC 4.1.1.37), encoded by EC5411_RS23780.
- Coproporphyrinogen III + 2 H+ + O2 → 2 CO2 + 2 H2O + Protoporphyrinogen IX in the cytosol. Coproporphyrinogen Oxidase (O2 Required) (EC 1.3.3.3), encoded by EC5411_RS02240.
- UroporphyrinogenI + 4 H+ → 4 CO2 + Coproporphyrinogen I in the cytosol. uroporphyrinogen decarboxylase (uroporphyrinogen I) (EC 4.1.1.37), encoded by EC5411_RS23780.

Genes: EC5411_RS02240, EC5411_RS16475, EC5411_RS10310, EC5411_RS16710, EC5411_RS23495, EC5411_RS17000, WP_000444001.1, EC5411_RS23490, WP_001275861.1, EC5411_RS17150, EC5411_RS23780